ecHuman-GEM-isozyme (HanhanXioyoge/ECOMAP): Reactions with no subsystem (part 86 of 94)
Organism: Homo sapiens
22044 reactions and 1890 genes.

19982. MAR00947_EXP_8, EC 1.14.14.1
   arachidonate + FADH2 + O2 -> 8,9-EET + FAD + H2O  (cytosol)
   Genes: CYP1B1

19983. MAR00947_EXP_9, EC 1.14.14.1
   arachidonate + FADH2 + O2 -> 8,9-EET + FAD + H2O  (cytosol)
   Genes: CYP2C9

19984. MAR00950_EXP_1, EC 1.14.14.1
   arachidonate + H+ + NADPH + O2 -> 11,12-EET + H2O + NADP+  (cytosol)
   Genes: CYP3A43

19985. 11,12-EET hydrolase, EC 3.3.2.9, 3.3.2.10
   11,12-EET + H2O -> 11,12-DHET  (cytosol)
   Genes: EPHX2

19986. 11,12-EET hydrolase, EC 3.3.2.9, 3.3.2.10
   11,12-EET + H2O -> 11,12-DHET  (cytosol)
   Genes: EPHX1

19987. MAR01065_EXP_1, EC 1.1.1.35, 1.3.3.6, 2.3.1.154, 2.3.1.16, 3.1.2.2, 4.2.1.17, 5.1.99.4, 6.2.1.-
   11,12-EET + ATP + CoA + 2 H2O + NAD+ + O2 -> 9,10-epoxy-(6Z,12Z)-octadecadienoic acid + acetyl-CoA + AMP + H2O2 + NADH + PPi  (cytosol)
   Genes: ACAA1

19988. MAR01066_EXP_1, EC 1.1.1.35, 1.3.3.6, 2.3.1.154, 2.3.1.16, 3.1.2.2, 4.2.1.17, 5.1.99.4, 6.2.1.-
   9,10-epoxy-(6Z,12Z)-octadecadienoic acid + ATP + CoA + 2 H2O + NAD+ + O2 -> 7,8-epoxy-(4Z,10Z)-hexadecadienoic acid + acetyl-CoA + AMP + 2 H+ + H2O2 + NADH + PPi  (cytosol)
   Genes: ACAA1

19989. MAR01067_EXP_1, EC 1.1.1.35, 1.3.3.6, 2.3.1.154, 2.3.1.16, 3.1.2.2, 4.2.1.17, 5.1.99.4, 6.2.1.-
   7,8-epoxy-(4Z,10Z)-hexadecadienoic acid + ATP + CoA + 2 H2O + NAD+ + O2 -> 5,6-epoxy-(8Z)-tetradecenoic acid + acetyl-CoA + AMP + H2O2 + NADH + PPi  (cytosol)
   Genes: ACAA1

19990. MAR01067_EXP_10, EC 1.1.1.35, 1.3.3.6, 2.3.1.154, 2.3.1.16, 3.1.2.2, 4.2.1.17, 5.1.99.4, 6.2.1.-
   7,8-epoxy-(4Z,10Z)-hexadecadienoic acid + ATP + CoA + 2 H2O + NAD+ + O2 -> 5,6-epoxy-(8Z)-tetradecenoic acid + acetyl-CoA + AMP + H2O2 + NADH + PPi  (cytosol)
   Genes: HSD17B4

19991. MAR01067_EXP_11, EC 1.1.1.35, 1.3.3.6, 2.3.1.154, 2.3.1.16, 3.1.2.2, 4.2.1.17, 5.1.99.4, 6.2.1.-
   7,8-epoxy-(4Z,10Z)-hexadecadienoic acid + ATP + CoA + 2 H2O + NAD+ + O2 -> 5,6-epoxy-(8Z)-tetradecenoic acid + acetyl-CoA + AMP + H2O2 + NADH + PPi  (cytosol)
   Genes: BAAT

19992. MAR01067_EXP_12, EC 1.1.1.35, 1.3.3.6, 2.3.1.154, 2.3.1.16, 3.1.2.2, 4.2.1.17, 5.1.99.4, 6.2.1.-
   7,8-epoxy-(4Z,10Z)-hexadecadienoic acid + ATP + CoA + 2 H2O + NAD+ + O2 -> 5,6-epoxy-(8Z)-tetradecenoic acid + acetyl-CoA + AMP + H2O2 + NADH + PPi  (cytosol)
   Genes: HADHB

19993. MAR01067_EXP_13, EC 1.1.1.35, 1.3.3.6, 2.3.1.154, 2.3.1.16, 3.1.2.2, 4.2.1.17, 5.1.99.4, 6.2.1.-
   7,8-epoxy-(4Z,10Z)-hexadecadienoic acid + ATP + CoA + 2 H2O + NAD+ + O2 -> 5,6-epoxy-(8Z)-tetradecenoic acid + acetyl-CoA + AMP + H2O2 + NADH + PPi  (cytosol)
   Genes: HADH

19994. MAR01067_EXP_14, EC 1.1.1.35, 1.3.3.6, 2.3.1.154, 2.3.1.16, 3.1.2.2, 4.2.1.17, 5.1.99.4, 6.2.1.-
   7,8-epoxy-(4Z,10Z)-hexadecadienoic acid + ATP + CoA + 2 H2O + NAD+ + O2 -> 5,6-epoxy-(8Z)-tetradecenoic acid + acetyl-CoA + AMP + H2O2 + NADH + PPi  (cytosol)
   Genes: SLC27A2

19995. MAR01067_EXP_15, EC 1.1.1.35, 1.3.3.6, 2.3.1.154, 2.3.1.16, 3.1.2.2, 4.2.1.17, 5.1.99.4, 6.2.1.-
   7,8-epoxy-(4Z,10Z)-hexadecadienoic acid + ATP + CoA + 2 H2O + NAD+ + O2 -> 5,6-epoxy-(8Z)-tetradecenoic acid + acetyl-CoA + AMP + H2O2 + NADH + PPi  (cytosol)
   Genes: SLC27A3

19996. MAR01067_EXP_16, EC 1.1.1.35, 1.3.3.6, 2.3.1.154, 2.3.1.16, 3.1.2.2, 4.2.1.17, 5.1.99.4, 6.2.1.-
   7,8-epoxy-(4Z,10Z)-hexadecadienoic acid + ATP + CoA + 2 H2O + NAD+ + O2 -> 5,6-epoxy-(8Z)-tetradecenoic acid + acetyl-CoA + AMP + H2O2 + NADH + PPi  (cytosol)
   Genes: AASDH

19997. MAR01067_EXP_17, EC 1.1.1.35, 1.3.3.6, 2.3.1.154, 2.3.1.16, 3.1.2.2, 4.2.1.17, 5.1.99.4, 6.2.1.-
   7,8-epoxy-(4Z,10Z)-hexadecadienoic acid + ATP + CoA + 2 H2O + NAD+ + O2 -> 5,6-epoxy-(8Z)-tetradecenoic acid + acetyl-CoA + AMP + H2O2 + NADH + PPi  (cytosol)
   Genes: ACOX1

19998. MAR01067_EXP_18, EC 1.1.1.35, 1.3.3.6, 2.3.1.154, 2.3.1.16, 3.1.2.2, 4.2.1.17, 5.1.99.4, 6.2.1.-
   7,8-epoxy-(4Z,10Z)-hexadecadienoic acid + ATP + CoA + 2 H2O + NAD+ + O2 -> 5,6-epoxy-(8Z)-tetradecenoic acid + acetyl-CoA + AMP + H2O2 + NADH + PPi  (cytosol)
   Genes: ACSF2

19999. MAR01067_EXP_19, EC 1.1.1.35, 1.3.3.6, 2.3.1.154, 2.3.1.16, 3.1.2.2, 4.2.1.17, 5.1.99.4, 6.2.1.-
   7,8-epoxy-(4Z,10Z)-hexadecadienoic acid + ATP + CoA + 2 H2O + NAD+ + O2 -> 5,6-epoxy-(8Z)-tetradecenoic acid + acetyl-CoA + AMP + H2O2 + NADH + PPi  (cytosol)
   Genes: SLC27A4

20000. MAR01067_EXP_2, EC 1.1.1.35, 1.3.3.6, 2.3.1.154, 2.3.1.16, 3.1.2.2, 4.2.1.17, 5.1.99.4, 6.2.1.-
   7,8-epoxy-(4Z,10Z)-hexadecadienoic acid + ATP + CoA + 2 H2O + NAD+ + O2 -> 5,6-epoxy-(8Z)-tetradecenoic acid + acetyl-CoA + AMP + H2O2 + NADH + PPi  (cytosol)
   Genes: HSD17B10

20001. MAR01067_EXP_20, EC 1.1.1.35, 1.3.3.6, 2.3.1.154, 2.3.1.16, 3.1.2.2, 4.2.1.17, 5.1.99.4, 6.2.1.-
   7,8-epoxy-(4Z,10Z)-hexadecadienoic acid + ATP + CoA + 2 H2O + NAD+ + O2 -> 5,6-epoxy-(8Z)-tetradecenoic acid + acetyl-CoA + AMP + H2O2 + NADH + PPi  (cytosol)
   Genes: ACAA2

20002. MAR01067_EXP_21, EC 1.1.1.35, 1.3.3.6, 2.3.1.154, 2.3.1.16, 3.1.2.2, 4.2.1.17, 5.1.99.4, 6.2.1.-
   7,8-epoxy-(4Z,10Z)-hexadecadienoic acid + ATP + CoA + 2 H2O + NAD+ + O2 -> 5,6-epoxy-(8Z)-tetradecenoic acid + acetyl-CoA + AMP + H2O2 + NADH + PPi  (cytosol)
   Genes: ACSF3

20003. MAR01067_EXP_22, EC 1.1.1.35, 1.3.3.6, 2.3.1.154, 2.3.1.16, 3.1.2.2, 4.2.1.17, 5.1.99.4, 6.2.1.-
   7,8-epoxy-(4Z,10Z)-hexadecadienoic acid + ATP + CoA + 2 H2O + NAD+ + O2 -> 5,6-epoxy-(8Z)-tetradecenoic acid + acetyl-CoA + AMP + H2O2 + NADH + PPi  (cytosol)
   Genes: ACOT4

20004. MAR01067_EXP_23, EC 1.1.1.35, 1.3.3.6, 2.3.1.154, 2.3.1.16, 3.1.2.2, 4.2.1.17, 5.1.99.4, 6.2.1.-
   7,8-epoxy-(4Z,10Z)-hexadecadienoic acid + ATP + CoA + 2 H2O + NAD+ + O2 -> 5,6-epoxy-(8Z)-tetradecenoic acid + acetyl-CoA + AMP + H2O2 + NADH + PPi  (cytosol)
   Genes: ACOT1

20005. MAR01067_EXP_24, EC 1.1.1.35, 1.3.3.6, 2.3.1.154, 2.3.1.16, 3.1.2.2, 4.2.1.17, 5.1.99.4, 6.2.1.-
   7,8-epoxy-(4Z,10Z)-hexadecadienoic acid + ATP + CoA + 2 H2O + NAD+ + O2 -> 5,6-epoxy-(8Z)-tetradecenoic acid + acetyl-CoA + AMP + H2O2 + NADH + PPi  (cytosol)
   Genes: AMACR

20006. MAR01067_EXP_3, EC 1.1.1.35, 1.3.3.6, 2.3.1.154, 2.3.1.16, 3.1.2.2, 4.2.1.17, 5.1.99.4, 6.2.1.-
   7,8-epoxy-(4Z,10Z)-hexadecadienoic acid + ATP + CoA + 2 H2O + NAD+ + O2 -> 5,6-epoxy-(8Z)-tetradecenoic acid + acetyl-CoA + AMP + H2O2 + NADH + PPi  (cytosol)
   Genes: HADHA

20007. MAR01067_EXP_4, EC 1.1.1.35, 1.3.3.6, 2.3.1.154, 2.3.1.16, 3.1.2.2, 4.2.1.17, 5.1.99.4, 6.2.1.-
   7,8-epoxy-(4Z,10Z)-hexadecadienoic acid + ATP + CoA + 2 H2O + NAD+ + O2 -> 5,6-epoxy-(8Z)-tetradecenoic acid + acetyl-CoA + AMP + H2O2 + NADH + PPi  (cytosol)
   Genes: ACOX3

20008. MAR01067_EXP_5, EC 1.1.1.35, 1.3.3.6, 2.3.1.154, 2.3.1.16, 3.1.2.2, 4.2.1.17, 5.1.99.4, 6.2.1.-
   7,8-epoxy-(4Z,10Z)-hexadecadienoic acid + ATP + CoA + 2 H2O + NAD+ + O2 -> 5,6-epoxy-(8Z)-tetradecenoic acid + acetyl-CoA + AMP + H2O2 + NADH + PPi  (cytosol)
   Genes: ACOT7

20009. MAR01067_EXP_6, EC 1.1.1.35, 1.3.3.6, 2.3.1.154, 2.3.1.16, 3.1.2.2, 4.2.1.17, 5.1.99.4, 6.2.1.-
   7,8-epoxy-(4Z,10Z)-hexadecadienoic acid + ATP + CoA + 2 H2O + NAD+ + O2 -> 5,6-epoxy-(8Z)-tetradecenoic acid + acetyl-CoA + AMP + H2O2 + NADH + PPi  (cytosol)
   Genes: ACOT8

20010. MAR01067_EXP_7, EC 1.1.1.35, 1.3.3.6, 2.3.1.154, 2.3.1.16, 3.1.2.2, 4.2.1.17, 5.1.99.4, 6.2.1.-
   7,8-epoxy-(4Z,10Z)-hexadecadienoic acid + ATP + CoA + 2 H2O + NAD+ + O2 -> 5,6-epoxy-(8Z)-tetradecenoic acid + acetyl-CoA + AMP + H2O2 + NADH + PPi  (cytosol)
   Genes: ACOT2

20011. MAR01067_EXP_8, EC 1.1.1.35, 1.3.3.6, 2.3.1.154, 2.3.1.16, 3.1.2.2, 4.2.1.17, 5.1.99.4, 6.2.1.-
   7,8-epoxy-(4Z,10Z)-hexadecadienoic acid + ATP + CoA + 2 H2O + NAD+ + O2 -> 5,6-epoxy-(8Z)-tetradecenoic acid + acetyl-CoA + AMP + H2O2 + NADH + PPi  (cytosol)
   Genes: ECHS1

20012. MAR01067_EXP_9, EC 1.1.1.35, 1.3.3.6, 2.3.1.154, 2.3.1.16, 3.1.2.2, 4.2.1.17, 5.1.99.4, 6.2.1.-
   7,8-epoxy-(4Z,10Z)-hexadecadienoic acid + ATP + CoA + 2 H2O + NAD+ + O2 -> 5,6-epoxy-(8Z)-tetradecenoic acid + acetyl-CoA + AMP + H2O2 + NADH + PPi  (cytosol)
   Genes: SLC27A1

20013. MAR01066_EXP_10, EC 1.1.1.35, 1.3.3.6, 2.3.1.154, 2.3.1.16, 3.1.2.2, 4.2.1.17, 5.1.99.4, 6.2.1.-
   9,10-epoxy-(6Z,12Z)-octadecadienoic acid + ATP + CoA + 2 H2O + NAD+ + O2 -> 7,8-epoxy-(4Z,10Z)-hexadecadienoic acid + acetyl-CoA + AMP + 2 H+ + H2O2 + NADH + PPi  (cytosol)
   Genes: HSD17B4

20014. MAR01066_EXP_11, EC 1.1.1.35, 1.3.3.6, 2.3.1.154, 2.3.1.16, 3.1.2.2, 4.2.1.17, 5.1.99.4, 6.2.1.-
   9,10-epoxy-(6Z,12Z)-octadecadienoic acid + ATP + CoA + 2 H2O + NAD+ + O2 -> 7,8-epoxy-(4Z,10Z)-hexadecadienoic acid + acetyl-CoA + AMP + 2 H+ + H2O2 + NADH + PPi  (cytosol)
   Genes: BAAT

20015. MAR01066_EXP_12, EC 1.1.1.35, 1.3.3.6, 2.3.1.154, 2.3.1.16, 3.1.2.2, 4.2.1.17, 5.1.99.4, 6.2.1.-
   9,10-epoxy-(6Z,12Z)-octadecadienoic acid + ATP + CoA + 2 H2O + NAD+ + O2 -> 7,8-epoxy-(4Z,10Z)-hexadecadienoic acid + acetyl-CoA + AMP + 2 H+ + H2O2 + NADH + PPi  (cytosol)
   Genes: HADHB

20016. MAR01066_EXP_13, EC 1.1.1.35, 1.3.3.6, 2.3.1.154, 2.3.1.16, 3.1.2.2, 4.2.1.17, 5.1.99.4, 6.2.1.-
   9,10-epoxy-(6Z,12Z)-octadecadienoic acid + ATP + CoA + 2 H2O + NAD+ + O2 -> 7,8-epoxy-(4Z,10Z)-hexadecadienoic acid + acetyl-CoA + AMP + 2 H+ + H2O2 + NADH + PPi  (cytosol)
   Genes: HADH

20017. MAR01066_EXP_14, EC 1.1.1.35, 1.3.3.6, 2.3.1.154, 2.3.1.16, 3.1.2.2, 4.2.1.17, 5.1.99.4, 6.2.1.-
   9,10-epoxy-(6Z,12Z)-octadecadienoic acid + ATP + CoA + 2 H2O + NAD+ + O2 -> 7,8-epoxy-(4Z,10Z)-hexadecadienoic acid + acetyl-CoA + AMP + 2 H+ + H2O2 + NADH + PPi  (cytosol)
   Genes: SLC27A2

20018. MAR01066_EXP_15, EC 1.1.1.35, 1.3.3.6, 2.3.1.154, 2.3.1.16, 3.1.2.2, 4.2.1.17, 5.1.99.4, 6.2.1.-
   9,10-epoxy-(6Z,12Z)-octadecadienoic acid + ATP + CoA + 2 H2O + NAD+ + O2 -> 7,8-epoxy-(4Z,10Z)-hexadecadienoic acid + acetyl-CoA + AMP + 2 H+ + H2O2 + NADH + PPi  (cytosol)
   Genes: SLC27A3

20019. MAR01066_EXP_16, EC 1.1.1.35, 1.3.3.6, 2.3.1.154, 2.3.1.16, 3.1.2.2, 4.2.1.17, 5.1.99.4, 6.2.1.-
   9,10-epoxy-(6Z,12Z)-octadecadienoic acid + ATP + CoA + 2 H2O + NAD+ + O2 -> 7,8-epoxy-(4Z,10Z)-hexadecadienoic acid + acetyl-CoA + AMP + 2 H+ + H2O2 + NADH + PPi  (cytosol)
   Genes: AASDH

20020. MAR01066_EXP_17, EC 1.1.1.35, 1.3.3.6, 2.3.1.154, 2.3.1.16, 3.1.2.2, 4.2.1.17, 5.1.99.4, 6.2.1.-
   9,10-epoxy-(6Z,12Z)-octadecadienoic acid + ATP + CoA + 2 H2O + NAD+ + O2 -> 7,8-epoxy-(4Z,10Z)-hexadecadienoic acid + acetyl-CoA + AMP + 2 H+ + H2O2 + NADH + PPi  (cytosol)
   Genes: ACOX1

20021. MAR01066_EXP_18, EC 1.1.1.35, 1.3.3.6, 2.3.1.154, 2.3.1.16, 3.1.2.2, 4.2.1.17, 5.1.99.4, 6.2.1.-
   9,10-epoxy-(6Z,12Z)-octadecadienoic acid + ATP + CoA + 2 H2O + NAD+ + O2 -> 7,8-epoxy-(4Z,10Z)-hexadecadienoic acid + acetyl-CoA + AMP + 2 H+ + H2O2 + NADH + PPi  (cytosol)
   Genes: ACSF2

20022. MAR01066_EXP_19, EC 1.1.1.35, 1.3.3.6, 2.3.1.154, 2.3.1.16, 3.1.2.2, 4.2.1.17, 5.1.99.4, 6.2.1.-
   9,10-epoxy-(6Z,12Z)-octadecadienoic acid + ATP + CoA + 2 H2O + NAD+ + O2 -> 7,8-epoxy-(4Z,10Z)-hexadecadienoic acid + acetyl-CoA + AMP + 2 H+ + H2O2 + NADH + PPi  (cytosol)
   Genes: SLC27A4

20023. MAR01066_EXP_2, EC 1.1.1.35, 1.3.3.6, 2.3.1.154, 2.3.1.16, 3.1.2.2, 4.2.1.17, 5.1.99.4, 6.2.1.-
   9,10-epoxy-(6Z,12Z)-octadecadienoic acid + ATP + CoA + 2 H2O + NAD+ + O2 -> 7,8-epoxy-(4Z,10Z)-hexadecadienoic acid + acetyl-CoA + AMP + 2 H+ + H2O2 + NADH + PPi  (cytosol)
   Genes: HSD17B10

20024. MAR01066_EXP_20, EC 1.1.1.35, 1.3.3.6, 2.3.1.154, 2.3.1.16, 3.1.2.2, 4.2.1.17, 5.1.99.4, 6.2.1.-
   9,10-epoxy-(6Z,12Z)-octadecadienoic acid + ATP + CoA + 2 H2O + NAD+ + O2 -> 7,8-epoxy-(4Z,10Z)-hexadecadienoic acid + acetyl-CoA + AMP + 2 H+ + H2O2 + NADH + PPi  (cytosol)
   Genes: ACAA2

20025. MAR01066_EXP_21, EC 1.1.1.35, 1.3.3.6, 2.3.1.154, 2.3.1.16, 3.1.2.2, 4.2.1.17, 5.1.99.4, 6.2.1.-
   9,10-epoxy-(6Z,12Z)-octadecadienoic acid + ATP + CoA + 2 H2O + NAD+ + O2 -> 7,8-epoxy-(4Z,10Z)-hexadecadienoic acid + acetyl-CoA + AMP + 2 H+ + H2O2 + NADH + PPi  (cytosol)
   Genes: ACSF3

20026. MAR01066_EXP_22, EC 1.1.1.35, 1.3.3.6, 2.3.1.154, 2.3.1.16, 3.1.2.2, 4.2.1.17, 5.1.99.4, 6.2.1.-
   9,10-epoxy-(6Z,12Z)-octadecadienoic acid + ATP + CoA + 2 H2O + NAD+ + O2 -> 7,8-epoxy-(4Z,10Z)-hexadecadienoic acid + acetyl-CoA + AMP + 2 H+ + H2O2 + NADH + PPi  (cytosol)
   Genes: ACOT4

20027. MAR01066_EXP_23, EC 1.1.1.35, 1.3.3.6, 2.3.1.154, 2.3.1.16, 3.1.2.2, 4.2.1.17, 5.1.99.4, 6.2.1.-
   9,10-epoxy-(6Z,12Z)-octadecadienoic acid + ATP + CoA + 2 H2O + NAD+ + O2 -> 7,8-epoxy-(4Z,10Z)-hexadecadienoic acid + acetyl-CoA + AMP + 2 H+ + H2O2 + NADH + PPi  (cytosol)
   Genes: ACOT1

20028. MAR01066_EXP_24, EC 1.1.1.35, 1.3.3.6, 2.3.1.154, 2.3.1.16, 3.1.2.2, 4.2.1.17, 5.1.99.4, 6.2.1.-
   9,10-epoxy-(6Z,12Z)-octadecadienoic acid + ATP + CoA + 2 H2O + NAD+ + O2 -> 7,8-epoxy-(4Z,10Z)-hexadecadienoic acid + acetyl-CoA + AMP + 2 H+ + H2O2 + NADH + PPi  (cytosol)
   Genes: AMACR

20029. MAR01066_EXP_3, EC 1.1.1.35, 1.3.3.6, 2.3.1.154, 2.3.1.16, 3.1.2.2, 4.2.1.17, 5.1.99.4, 6.2.1.-
   9,10-epoxy-(6Z,12Z)-octadecadienoic acid + ATP + CoA + 2 H2O + NAD+ + O2 -> 7,8-epoxy-(4Z,10Z)-hexadecadienoic acid + acetyl-CoA + AMP + 2 H+ + H2O2 + NADH + PPi  (cytosol)
   Genes: HADHA

20030. MAR01066_EXP_4, EC 1.1.1.35, 1.3.3.6, 2.3.1.154, 2.3.1.16, 3.1.2.2, 4.2.1.17, 5.1.99.4, 6.2.1.-
   9,10-epoxy-(6Z,12Z)-octadecadienoic acid + ATP + CoA + 2 H2O + NAD+ + O2 -> 7,8-epoxy-(4Z,10Z)-hexadecadienoic acid + acetyl-CoA + AMP + 2 H+ + H2O2 + NADH + PPi  (cytosol)
   Genes: ACOX3

20031. MAR01066_EXP_5, EC 1.1.1.35, 1.3.3.6, 2.3.1.154, 2.3.1.16, 3.1.2.2, 4.2.1.17, 5.1.99.4, 6.2.1.-
   9,10-epoxy-(6Z,12Z)-octadecadienoic acid + ATP + CoA + 2 H2O + NAD+ + O2 -> 7,8-epoxy-(4Z,10Z)-hexadecadienoic acid + acetyl-CoA + AMP + 2 H+ + H2O2 + NADH + PPi  (cytosol)
   Genes: ACOT7

20032. MAR01066_EXP_6, EC 1.1.1.35, 1.3.3.6, 2.3.1.154, 2.3.1.16, 3.1.2.2, 4.2.1.17, 5.1.99.4, 6.2.1.-
   9,10-epoxy-(6Z,12Z)-octadecadienoic acid + ATP + CoA + 2 H2O + NAD+ + O2 -> 7,8-epoxy-(4Z,10Z)-hexadecadienoic acid + acetyl-CoA + AMP + 2 H+ + H2O2 + NADH + PPi  (cytosol)
   Genes: ACOT8

20033. MAR01066_EXP_7, EC 1.1.1.35, 1.3.3.6, 2.3.1.154, 2.3.1.16, 3.1.2.2, 4.2.1.17, 5.1.99.4, 6.2.1.-
   9,10-epoxy-(6Z,12Z)-octadecadienoic acid + ATP + CoA + 2 H2O + NAD+ + O2 -> 7,8-epoxy-(4Z,10Z)-hexadecadienoic acid + acetyl-CoA + AMP + 2 H+ + H2O2 + NADH + PPi  (cytosol)
   Genes: ACOT2

20034. MAR01066_EXP_8, EC 1.1.1.35, 1.3.3.6, 2.3.1.154, 2.3.1.16, 3.1.2.2, 4.2.1.17, 5.1.99.4, 6.2.1.-
   9,10-epoxy-(6Z,12Z)-octadecadienoic acid + ATP + CoA + 2 H2O + NAD+ + O2 -> 7,8-epoxy-(4Z,10Z)-hexadecadienoic acid + acetyl-CoA + AMP + 2 H+ + H2O2 + NADH + PPi  (cytosol)
   Genes: ECHS1

20035. MAR01066_EXP_9, EC 1.1.1.35, 1.3.3.6, 2.3.1.154, 2.3.1.16, 3.1.2.2, 4.2.1.17, 5.1.99.4, 6.2.1.-
   9,10-epoxy-(6Z,12Z)-octadecadienoic acid + ATP + CoA + 2 H2O + NAD+ + O2 -> 7,8-epoxy-(4Z,10Z)-hexadecadienoic acid + acetyl-CoA + AMP + 2 H+ + H2O2 + NADH + PPi  (cytosol)
   Genes: SLC27A1

20036. MAR01065_EXP_10, EC 1.1.1.35, 1.3.3.6, 2.3.1.154, 2.3.1.16, 3.1.2.2, 4.2.1.17, 5.1.99.4, 6.2.1.-
   11,12-EET + ATP + CoA + 2 H2O + NAD+ + O2 -> 9,10-epoxy-(6Z,12Z)-octadecadienoic acid + acetyl-CoA + AMP + H2O2 + NADH + PPi  (cytosol)
   Genes: HSD17B4

20037. MAR01065_EXP_11, EC 1.1.1.35, 1.3.3.6, 2.3.1.154, 2.3.1.16, 3.1.2.2, 4.2.1.17, 5.1.99.4, 6.2.1.-
   11,12-EET + ATP + CoA + 2 H2O + NAD+ + O2 -> 9,10-epoxy-(6Z,12Z)-octadecadienoic acid + acetyl-CoA + AMP + H2O2 + NADH + PPi  (cytosol)
   Genes: BAAT

20038. MAR01065_EXP_12, EC 1.1.1.35, 1.3.3.6, 2.3.1.154, 2.3.1.16, 3.1.2.2, 4.2.1.17, 5.1.99.4, 6.2.1.-
   11,12-EET + ATP + CoA + 2 H2O + NAD+ + O2 -> 9,10-epoxy-(6Z,12Z)-octadecadienoic acid + acetyl-CoA + AMP + H2O2 + NADH + PPi  (cytosol)
   Genes: HADHB

20039. MAR01065_EXP_13, EC 1.1.1.35, 1.3.3.6, 2.3.1.154, 2.3.1.16, 3.1.2.2, 4.2.1.17, 5.1.99.4, 6.2.1.-
   11,12-EET + ATP + CoA + 2 H2O + NAD+ + O2 -> 9,10-epoxy-(6Z,12Z)-octadecadienoic acid + acetyl-CoA + AMP + H2O2 + NADH + PPi  (cytosol)
   Genes: HADH

20040. MAR01065_EXP_14, EC 1.1.1.35, 1.3.3.6, 2.3.1.154, 2.3.1.16, 3.1.2.2, 4.2.1.17, 5.1.99.4, 6.2.1.-
   11,12-EET + ATP + CoA + 2 H2O + NAD+ + O2 -> 9,10-epoxy-(6Z,12Z)-octadecadienoic acid + acetyl-CoA + AMP + H2O2 + NADH + PPi  (cytosol)
   Genes: SLC27A2

20041. MAR01065_EXP_15, EC 1.1.1.35, 1.3.3.6, 2.3.1.154, 2.3.1.16, 3.1.2.2, 4.2.1.17, 5.1.99.4, 6.2.1.-
   11,12-EET + ATP + CoA + 2 H2O + NAD+ + O2 -> 9,10-epoxy-(6Z,12Z)-octadecadienoic acid + acetyl-CoA + AMP + H2O2 + NADH + PPi  (cytosol)
   Genes: SLC27A3

20042. MAR01065_EXP_16, EC 1.1.1.35, 1.3.3.6, 2.3.1.154, 2.3.1.16, 3.1.2.2, 4.2.1.17, 5.1.99.4, 6.2.1.-
   11,12-EET + ATP + CoA + 2 H2O + NAD+ + O2 -> 9,10-epoxy-(6Z,12Z)-octadecadienoic acid + acetyl-CoA + AMP + H2O2 + NADH + PPi  (cytosol)
   Genes: AASDH

20043. MAR01065_EXP_17, EC 1.1.1.35, 1.3.3.6, 2.3.1.154, 2.3.1.16, 3.1.2.2, 4.2.1.17, 5.1.99.4, 6.2.1.-
   11,12-EET + ATP + CoA + 2 H2O + NAD+ + O2 -> 9,10-epoxy-(6Z,12Z)-octadecadienoic acid + acetyl-CoA + AMP + H2O2 + NADH + PPi  (cytosol)
   Genes: ACOX1

20044. MAR01065_EXP_18, EC 1.1.1.35, 1.3.3.6, 2.3.1.154, 2.3.1.16, 3.1.2.2, 4.2.1.17, 5.1.99.4, 6.2.1.-
   11,12-EET + ATP + CoA + 2 H2O + NAD+ + O2 -> 9,10-epoxy-(6Z,12Z)-octadecadienoic acid + acetyl-CoA + AMP + H2O2 + NADH + PPi  (cytosol)
   Genes: ACSF2

20045. MAR01065_EXP_19, EC 1.1.1.35, 1.3.3.6, 2.3.1.154, 2.3.1.16, 3.1.2.2, 4.2.1.17, 5.1.99.4, 6.2.1.-
   11,12-EET + ATP + CoA + 2 H2O + NAD+ + O2 -> 9,10-epoxy-(6Z,12Z)-octadecadienoic acid + acetyl-CoA + AMP + H2O2 + NADH + PPi  (cytosol)
   Genes: SLC27A4

20046. MAR01065_EXP_2, EC 1.1.1.35, 1.3.3.6, 2.3.1.154, 2.3.1.16, 3.1.2.2, 4.2.1.17, 5.1.99.4, 6.2.1.-
   11,12-EET + ATP + CoA + 2 H2O + NAD+ + O2 -> 9,10-epoxy-(6Z,12Z)-octadecadienoic acid + acetyl-CoA + AMP + H2O2 + NADH + PPi  (cytosol)
   Genes: HSD17B10

20047. MAR01065_EXP_20, EC 1.1.1.35, 1.3.3.6, 2.3.1.154, 2.3.1.16, 3.1.2.2, 4.2.1.17, 5.1.99.4, 6.2.1.-
   11,12-EET + ATP + CoA + 2 H2O + NAD+ + O2 -> 9,10-epoxy-(6Z,12Z)-octadecadienoic acid + acetyl-CoA + AMP + H2O2 + NADH + PPi  (cytosol)
   Genes: ACAA2

20048. MAR01065_EXP_21, EC 1.1.1.35, 1.3.3.6, 2.3.1.154, 2.3.1.16, 3.1.2.2, 4.2.1.17, 5.1.99.4, 6.2.1.-
   11,12-EET + ATP + CoA + 2 H2O + NAD+ + O2 -> 9,10-epoxy-(6Z,12Z)-octadecadienoic acid + acetyl-CoA + AMP + H2O2 + NADH + PPi  (cytosol)
   Genes: ACSF3

20049. MAR01065_EXP_22, EC 1.1.1.35, 1.3.3.6, 2.3.1.154, 2.3.1.16, 3.1.2.2, 4.2.1.17, 5.1.99.4, 6.2.1.-
   11,12-EET + ATP + CoA + 2 H2O + NAD+ + O2 -> 9,10-epoxy-(6Z,12Z)-octadecadienoic acid + acetyl-CoA + AMP + H2O2 + NADH + PPi  (cytosol)
   Genes: ACOT4

20050. MAR01065_EXP_23, EC 1.1.1.35, 1.3.3.6, 2.3.1.154, 2.3.1.16, 3.1.2.2, 4.2.1.17, 5.1.99.4, 6.2.1.-
   11,12-EET + ATP + CoA + 2 H2O + NAD+ + O2 -> 9,10-epoxy-(6Z,12Z)-octadecadienoic acid + acetyl-CoA + AMP + H2O2 + NADH + PPi  (cytosol)
   Genes: ACOT1

20051. MAR01065_EXP_24, EC 1.1.1.35, 1.3.3.6, 2.3.1.154, 2.3.1.16, 3.1.2.2, 4.2.1.17, 5.1.99.4, 6.2.1.-
   11,12-EET + ATP + CoA + 2 H2O + NAD+ + O2 -> 9,10-epoxy-(6Z,12Z)-octadecadienoic acid + acetyl-CoA + AMP + H2O2 + NADH + PPi  (cytosol)
   Genes: AMACR

20052. MAR01065_EXP_3, EC 1.1.1.35, 1.3.3.6, 2.3.1.154, 2.3.1.16, 3.1.2.2, 4.2.1.17, 5.1.99.4, 6.2.1.-
   11,12-EET + ATP + CoA + 2 H2O + NAD+ + O2 -> 9,10-epoxy-(6Z,12Z)-octadecadienoic acid + acetyl-CoA + AMP + H2O2 + NADH + PPi  (cytosol)
   Genes: HADHA

20053. MAR01065_EXP_4, EC 1.1.1.35, 1.3.3.6, 2.3.1.154, 2.3.1.16, 3.1.2.2, 4.2.1.17, 5.1.99.4, 6.2.1.-
   11,12-EET + ATP + CoA + 2 H2O + NAD+ + O2 -> 9,10-epoxy-(6Z,12Z)-octadecadienoic acid + acetyl-CoA + AMP + H2O2 + NADH + PPi  (cytosol)
   Genes: ACOX3

20054. MAR01065_EXP_5, EC 1.1.1.35, 1.3.3.6, 2.3.1.154, 2.3.1.16, 3.1.2.2, 4.2.1.17, 5.1.99.4, 6.2.1.-
   11,12-EET + ATP + CoA + 2 H2O + NAD+ + O2 -> 9,10-epoxy-(6Z,12Z)-octadecadienoic acid + acetyl-CoA + AMP + H2O2 + NADH + PPi  (cytosol)
   Genes: ACOT7

20055. MAR01065_EXP_6, EC 1.1.1.35, 1.3.3.6, 2.3.1.154, 2.3.1.16, 3.1.2.2, 4.2.1.17, 5.1.99.4, 6.2.1.-
   11,12-EET + ATP + CoA + 2 H2O + NAD+ + O2 -> 9,10-epoxy-(6Z,12Z)-octadecadienoic acid + acetyl-CoA + AMP + H2O2 + NADH + PPi  (cytosol)
   Genes: ACOT8

20056. MAR01065_EXP_7, EC 1.1.1.35, 1.3.3.6, 2.3.1.154, 2.3.1.16, 3.1.2.2, 4.2.1.17, 5.1.99.4, 6.2.1.-
   11,12-EET + ATP + CoA + 2 H2O + NAD+ + O2 -> 9,10-epoxy-(6Z,12Z)-octadecadienoic acid + acetyl-CoA + AMP + H2O2 + NADH + PPi  (cytosol)
   Genes: ACOT2

20057. MAR01065_EXP_8, EC 1.1.1.35, 1.3.3.6, 2.3.1.154, 2.3.1.16, 3.1.2.2, 4.2.1.17, 5.1.99.4, 6.2.1.-
   11,12-EET + ATP + CoA + 2 H2O + NAD+ + O2 -> 9,10-epoxy-(6Z,12Z)-octadecadienoic acid + acetyl-CoA + AMP + H2O2 + NADH + PPi  (cytosol)
   Genes: ECHS1

20058. MAR01065_EXP_9, EC 1.1.1.35, 1.3.3.6, 2.3.1.154, 2.3.1.16, 3.1.2.2, 4.2.1.17, 5.1.99.4, 6.2.1.-
   11,12-EET + ATP + CoA + 2 H2O + NAD+ + O2 -> 9,10-epoxy-(6Z,12Z)-octadecadienoic acid + acetyl-CoA + AMP + H2O2 + NADH + PPi  (cytosol)
   Genes: SLC27A1

20059. MAR00950_EXP_10, EC 1.14.14.1
   arachidonate + H+ + NADPH + O2 -> 11,12-EET + H2O + NADP+  (cytosol)
   Genes: CYP2C8

20060. MAR00950_EXP_11, EC 1.14.14.1
   arachidonate + H+ + NADPH + O2 -> 11,12-EET + H2O + NADP+  (cytosol)
   Genes: CYP1A1

20061. MAR00950_EXP_12, EC 1.14.14.1
   arachidonate + H+ + NADPH + O2 -> 11,12-EET + H2O + NADP+  (cytosol)
   Genes: CYP1A2

20062. MAR00950_EXP_13, EC 1.14.14.1
   arachidonate + H+ + NADPH + O2 -> 11,12-EET + H2O + NADP+  (cytosol)
   Genes: CYP4B1

20063. MAR00950_EXP_14, EC 1.14.14.1
   arachidonate + H+ + NADPH + O2 -> 11,12-EET + H2O + NADP+  (cytosol)
   Genes: CYP2U1

20064. MAR00950_EXP_15, EC 1.14.14.1
   arachidonate + H+ + NADPH + O2 -> 11,12-EET + H2O + NADP+  (cytosol)
   Genes: CYP3A4

20065. MAR00950_EXP_16, EC 1.14.14.1
   arachidonate + H+ + NADPH + O2 -> 11,12-EET + H2O + NADP+  (cytosol)
   Genes: CYP3A7

20066. MAR00950_EXP_17, EC 1.14.14.1
   arachidonate + H+ + NADPH + O2 -> 11,12-EET + H2O + NADP+  (cytosol)
   Genes: CYP2C19

20067. MAR00950_EXP_18, EC 1.14.14.1
   arachidonate + H+ + NADPH + O2 -> 11,12-EET + H2O + NADP+  (cytosol)
   Genes: CYP2S1

20068. MAR00950_EXP_19, EC 1.14.14.1
   arachidonate + H+ + NADPH + O2 -> 11,12-EET + H2O + NADP+  (cytosol)
   Genes: CYP4F11

20069. MAR00950_EXP_2, EC 1.14.14.1
   arachidonate + H+ + NADPH + O2 -> 11,12-EET + H2O + NADP+  (cytosol)
   Genes: CYP2D6

20070. MAR00950_EXP_20, EC 1.14.14.1
   arachidonate + H+ + NADPH + O2 -> 11,12-EET + H2O + NADP+  (cytosol)
   Genes: CYP4Z1

20071. MAR00950_EXP_21, EC 1.14.14.1
   arachidonate + H+ + NADPH + O2 -> 11,12-EET + H2O + NADP+  (cytosol)
   Genes: CYP4F12

20072. MAR00950_EXP_22, EC 1.14.14.1
   arachidonate + H+ + NADPH + O2 -> 11,12-EET + H2O + NADP+  (cytosol)
   Genes: CYP4X1

20073. MAR00950_EXP_23, EC 1.14.14.1
   arachidonate + H+ + NADPH + O2 -> 11,12-EET + H2O + NADP+  (cytosol)
   Genes: CYP4F8

20074. MAR00950_EXP_24, EC 1.14.14.1
   arachidonate + H+ + NADPH + O2 -> 11,12-EET + H2O + NADP+  (cytosol)
   Genes: CYP2B6

20075. MAR00950_EXP_25, EC 1.14.14.1
   arachidonate + H+ + NADPH + O2 -> 11,12-EET + H2O + NADP+  (cytosol)
   Genes: CYP2F1

20076. MAR00950_EXP_26, EC 1.14.14.1
   arachidonate + H+ + NADPH + O2 -> 11,12-EET + H2O + NADP+  (cytosol)
   Genes: CYP2A13

20077. MAR00950_EXP_27, EC 1.14.14.1
   arachidonate + H+ + NADPH + O2 -> 11,12-EET + H2O + NADP+  (cytosol)
   Genes: CYP2A7

20078. MAR00950_EXP_28, EC 1.14.14.1
   arachidonate + H+ + NADPH + O2 -> 11,12-EET + H2O + NADP+  (cytosol)
   Genes: CYP2A6

20079. MAR00950_EXP_3, EC 1.14.14.1
   arachidonate + H+ + NADPH + O2 -> 11,12-EET + H2O + NADP+  (cytosol)
   Genes: CYP3A5

20080. MAR00950_EXP_4, EC 1.14.14.1
   arachidonate + H+ + NADPH + O2 -> 11,12-EET + H2O + NADP+  (cytosol)
   Genes: CYP2C18

20081. MAR00950_EXP_5, EC 1.14.14.1
   arachidonate + H+ + NADPH + O2 -> 11,12-EET + H2O + NADP+  (cytosol)
   Genes: CYP2E1

20082. MAR00950_EXP_6, EC 1.14.14.1
   arachidonate + H+ + NADPH + O2 -> 11,12-EET + H2O + NADP+  (cytosol)
   Genes: CYP2J2

20083. MAR00950_EXP_7, EC 1.14.14.1
   arachidonate + H+ + NADPH + O2 -> 11,12-EET + H2O + NADP+  (cytosol)
   Genes: CYP19A1

20084. MAR00950_EXP_8, EC 1.14.14.1
   arachidonate + H+ + NADPH + O2 -> 11,12-EET + H2O + NADP+  (cytosol)
   Genes: CYP1B1

20085. MAR00950_EXP_9, EC 1.14.14.1
   arachidonate + H+ + NADPH + O2 -> 11,12-EET + H2O + NADP+  (cytosol)
   Genes: CYP2C9

20086. MAR00951_EXP_1, EC 1.14.14.1
   arachidonate + FADH2 + O2 -> 11,12-EET + FAD + H2O  (cytosol)
   Genes: CYP3A43

20087. MAR00951_EXP_10, EC 1.14.14.1
   arachidonate + FADH2 + O2 -> 11,12-EET + FAD + H2O  (cytosol)
   Genes: CYP2C8

20088. MAR00951_EXP_11, EC 1.14.14.1
   arachidonate + FADH2 + O2 -> 11,12-EET + FAD + H2O  (cytosol)
   Genes: CYP1A1

20089. MAR00951_EXP_12, EC 1.14.14.1
   arachidonate + FADH2 + O2 -> 11,12-EET + FAD + H2O  (cytosol)
   Genes: CYP1A2

20090. MAR00951_EXP_13, EC 1.14.14.1
   arachidonate + FADH2 + O2 -> 11,12-EET + FAD + H2O  (cytosol)
   Genes: CYP4B1

20091. MAR00951_EXP_14, EC 1.14.14.1
   arachidonate + FADH2 + O2 -> 11,12-EET + FAD + H2O  (cytosol)
   Genes: CYP2U1

20092. MAR00951_EXP_15, EC 1.14.14.1
   arachidonate + FADH2 + O2 -> 11,12-EET + FAD + H2O  (cytosol)
   Genes: CYP3A4

20093. MAR00951_EXP_16, EC 1.14.14.1
   arachidonate + FADH2 + O2 -> 11,12-EET + FAD + H2O  (cytosol)
   Genes: CYP3A7

20094. MAR00951_EXP_17, EC 1.14.14.1
   arachidonate + FADH2 + O2 -> 11,12-EET + FAD + H2O  (cytosol)
   Genes: CYP2C19

20095. MAR00951_EXP_18, EC 1.14.14.1
   arachidonate + FADH2 + O2 -> 11,12-EET + FAD + H2O  (cytosol)
   Genes: CYP2S1

20096. MAR00951_EXP_19, EC 1.14.14.1
   arachidonate + FADH2 + O2 -> 11,12-EET + FAD + H2O  (cytosol)
   Genes: CYP4F11

20097. MAR00951_EXP_2, EC 1.14.14.1
   arachidonate + FADH2 + O2 -> 11,12-EET + FAD + H2O  (cytosol)
   Genes: CYP2D6

20098. MAR00951_EXP_20, EC 1.14.14.1
   arachidonate + FADH2 + O2 -> 11,12-EET + FAD + H2O  (cytosol)
   Genes: CYP4Z1

20099. MAR00951_EXP_21, EC 1.14.14.1
   arachidonate + FADH2 + O2 -> 11,12-EET + FAD + H2O  (cytosol)
   Genes: CYP4F12

20100. MAR00951_EXP_22, EC 1.14.14.1
   arachidonate + FADH2 + O2 -> 11,12-EET + FAD + H2O  (cytosol)
   Genes: CYP4X1

20101. MAR00951_EXP_23, EC 1.14.14.1
   arachidonate + FADH2 + O2 -> 11,12-EET + FAD + H2O  (cytosol)
   Genes: CYP4F8

20102. MAR00951_EXP_24, EC 1.14.14.1
   arachidonate + FADH2 + O2 -> 11,12-EET + FAD + H2O  (cytosol)
   Genes: CYP2B6

20103. MAR00951_EXP_25, EC 1.14.14.1
   arachidonate + FADH2 + O2 -> 11,12-EET + FAD + H2O  (cytosol)
   Genes: CYP2F1

20104. MAR00951_EXP_26, EC 1.14.14.1
   arachidonate + FADH2 + O2 -> 11,12-EET + FAD + H2O  (cytosol)
   Genes: CYP2A13

20105. MAR00951_EXP_27, EC 1.14.14.1
   arachidonate + FADH2 + O2 -> 11,12-EET + FAD + H2O  (cytosol)
   Genes: CYP2A7

20106. MAR00951_EXP_28, EC 1.14.14.1
   arachidonate + FADH2 + O2 -> 11,12-EET + FAD + H2O  (cytosol)
   Genes: CYP2A6

20107. MAR00951_EXP_3, EC 1.14.14.1
   arachidonate + FADH2 + O2 -> 11,12-EET + FAD + H2O  (cytosol)
   Genes: CYP3A5

20108. MAR00951_EXP_4, EC 1.14.14.1
   arachidonate + FADH2 + O2 -> 11,12-EET + FAD + H2O  (cytosol)
   Genes: CYP2C18

20109. MAR00951_EXP_5, EC 1.14.14.1
   arachidonate + FADH2 + O2 -> 11,12-EET + FAD + H2O  (cytosol)
   Genes: CYP2E1

20110. MAR00951_EXP_6, EC 1.14.14.1
   arachidonate + FADH2 + O2 -> 11,12-EET + FAD + H2O  (cytosol)
   Genes: CYP2J2

20111. MAR00951_EXP_7, EC 1.14.14.1
   arachidonate + FADH2 + O2 -> 11,12-EET + FAD + H2O  (cytosol)
   Genes: CYP19A1

20112. MAR00951_EXP_8, EC 1.14.14.1
   arachidonate + FADH2 + O2 -> 11,12-EET + FAD + H2O  (cytosol)
   Genes: CYP1B1

20113. MAR00951_EXP_9, EC 1.14.14.1
   arachidonate + FADH2 + O2 -> 11,12-EET + FAD + H2O  (cytosol)
   Genes: CYP2C9

20114. MAR00954_EXP_1, EC 1.14.14.1
   arachidonate + H+ + NADPH + O2 -> 14,15-EET + H2O + NADP+  (cytosol)
   Genes: CYP3A43

20115. 14,15-EET hydrolase, EC 3.3.2.9, 3.3.2.10
   14,15-EET + H2O -> 14,15-DHET  (cytosol)
   Genes: EPHX2

20116. 14,15-EET hydrolase, EC 3.3.2.9, 3.3.2.10
   14,15-EET + H2O -> 14,15-DHET  (cytosol)
   Genes: EPHX1

20117. MAR01068_EXP_1, EC 1.1.1.35, 1.3.3.6, 2.3.1.154, 2.3.1.16, 3.1.2.2, 4.2.1.17, 5.1.99.4, 6.2.1.-
   14,15-EET + ATP + CoA + 2 H2O + NAD+ + O2 -> 12,13-epoxy-(6Z,9Z)-octadecadienoic acid + acetyl-CoA + AMP + H2O2 + NADH + PPi  (cytosol)
   Genes: ACAA1

20118. MAR01069_EXP_1, EC 1.1.1.35, 1.3.3.6, 2.3.1.154, 2.3.1.16, 3.1.2.2, 4.2.1.17, 5.1.99.4, 6.2.1.-
   12,13-epoxy-(6Z,9Z)-octadecadienoic acid + ATP + CoA + 2 H2O + NAD+ + O2 -> 10,11-epoxy-(4Z,7Z)-hexadecadienoic acid + acetyl-CoA + AMP + 2 H+ + H2O2 + NADH + PPi  (cytosol)
   Genes: ACAA1

20119. MAR01070_EXP_1, EC 1.1.1.35, 1.3.3.6, 2.3.1.154, 2.3.1.16, 3.1.2.2, 4.2.1.17, 5.1.99.4, 6.2.1.-
   10,11-epoxy-(4Z,7Z)-hexadecadienoic acid + ATP + CoA + H+ + 2 H2O + NAD+ + O2 -> 8,9-epoxy-(5Z)-tetradecenoic acid + acetyl-CoA + AMP + H2O2 + NADH + PPi  (cytosol)
   Genes: ACAA1

20120. MAR01070_EXP_10, EC 1.1.1.35, 1.3.3.6, 2.3.1.154, 2.3.1.16, 3.1.2.2, 4.2.1.17, 5.1.99.4, 6.2.1.-
   10,11-epoxy-(4Z,7Z)-hexadecadienoic acid + ATP + CoA + H+ + 2 H2O + NAD+ + O2 -> 8,9-epoxy-(5Z)-tetradecenoic acid + acetyl-CoA + AMP + H2O2 + NADH + PPi  (cytosol)
   Genes: HSD17B4

20121. MAR01070_EXP_11, EC 1.1.1.35, 1.3.3.6, 2.3.1.154, 2.3.1.16, 3.1.2.2, 4.2.1.17, 5.1.99.4, 6.2.1.-
   10,11-epoxy-(4Z,7Z)-hexadecadienoic acid + ATP + CoA + H+ + 2 H2O + NAD+ + O2 -> 8,9-epoxy-(5Z)-tetradecenoic acid + acetyl-CoA + AMP + H2O2 + NADH + PPi  (cytosol)
   Genes: BAAT

20122. MAR01070_EXP_12, EC 1.1.1.35, 1.3.3.6, 2.3.1.154, 2.3.1.16, 3.1.2.2, 4.2.1.17, 5.1.99.4, 6.2.1.-
   10,11-epoxy-(4Z,7Z)-hexadecadienoic acid + ATP + CoA + H+ + 2 H2O + NAD+ + O2 -> 8,9-epoxy-(5Z)-tetradecenoic acid + acetyl-CoA + AMP + H2O2 + NADH + PPi  (cytosol)
   Genes: HADHB

20123. MAR01070_EXP_13, EC 1.1.1.35, 1.3.3.6, 2.3.1.154, 2.3.1.16, 3.1.2.2, 4.2.1.17, 5.1.99.4, 6.2.1.-
   10,11-epoxy-(4Z,7Z)-hexadecadienoic acid + ATP + CoA + H+ + 2 H2O + NAD+ + O2 -> 8,9-epoxy-(5Z)-tetradecenoic acid + acetyl-CoA + AMP + H2O2 + NADH + PPi  (cytosol)
   Genes: HADH

20124. MAR01070_EXP_14, EC 1.1.1.35, 1.3.3.6, 2.3.1.154, 2.3.1.16, 3.1.2.2, 4.2.1.17, 5.1.99.4, 6.2.1.-
   10,11-epoxy-(4Z,7Z)-hexadecadienoic acid + ATP + CoA + H+ + 2 H2O + NAD+ + O2 -> 8,9-epoxy-(5Z)-tetradecenoic acid + acetyl-CoA + AMP + H2O2 + NADH + PPi  (cytosol)
   Genes: SLC27A2

20125. MAR01070_EXP_15, EC 1.1.1.35, 1.3.3.6, 2.3.1.154, 2.3.1.16, 3.1.2.2, 4.2.1.17, 5.1.99.4, 6.2.1.-
   10,11-epoxy-(4Z,7Z)-hexadecadienoic acid + ATP + CoA + H+ + 2 H2O + NAD+ + O2 -> 8,9-epoxy-(5Z)-tetradecenoic acid + acetyl-CoA + AMP + H2O2 + NADH + PPi  (cytosol)
   Genes: SLC27A3

20126. MAR01070_EXP_16, EC 1.1.1.35, 1.3.3.6, 2.3.1.154, 2.3.1.16, 3.1.2.2, 4.2.1.17, 5.1.99.4, 6.2.1.-
   10,11-epoxy-(4Z,7Z)-hexadecadienoic acid + ATP + CoA + H+ + 2 H2O + NAD+ + O2 -> 8,9-epoxy-(5Z)-tetradecenoic acid + acetyl-CoA + AMP + H2O2 + NADH + PPi  (cytosol)
   Genes: AASDH

20127. MAR01070_EXP_17, EC 1.1.1.35, 1.3.3.6, 2.3.1.154, 2.3.1.16, 3.1.2.2, 4.2.1.17, 5.1.99.4, 6.2.1.-
   10,11-epoxy-(4Z,7Z)-hexadecadienoic acid + ATP + CoA + H+ + 2 H2O + NAD+ + O2 -> 8,9-epoxy-(5Z)-tetradecenoic acid + acetyl-CoA + AMP + H2O2 + NADH + PPi  (cytosol)
   Genes: ACOX1

20128. MAR01070_EXP_18, EC 1.1.1.35, 1.3.3.6, 2.3.1.154, 2.3.1.16, 3.1.2.2, 4.2.1.17, 5.1.99.4, 6.2.1.-
   10,11-epoxy-(4Z,7Z)-hexadecadienoic acid + ATP + CoA + H+ + 2 H2O + NAD+ + O2 -> 8,9-epoxy-(5Z)-tetradecenoic acid + acetyl-CoA + AMP + H2O2 + NADH + PPi  (cytosol)
   Genes: ACSF2

20129. MAR01070_EXP_19, EC 1.1.1.35, 1.3.3.6, 2.3.1.154, 2.3.1.16, 3.1.2.2, 4.2.1.17, 5.1.99.4, 6.2.1.-
   10,11-epoxy-(4Z,7Z)-hexadecadienoic acid + ATP + CoA + H+ + 2 H2O + NAD+ + O2 -> 8,9-epoxy-(5Z)-tetradecenoic acid + acetyl-CoA + AMP + H2O2 + NADH + PPi  (cytosol)
   Genes: SLC27A4

20130. MAR01070_EXP_2, EC 1.1.1.35, 1.3.3.6, 2.3.1.154, 2.3.1.16, 3.1.2.2, 4.2.1.17, 5.1.99.4, 6.2.1.-
   10,11-epoxy-(4Z,7Z)-hexadecadienoic acid + ATP + CoA + H+ + 2 H2O + NAD+ + O2 -> 8,9-epoxy-(5Z)-tetradecenoic acid + acetyl-CoA + AMP + H2O2 + NADH + PPi  (cytosol)
   Genes: HSD17B10

20131. MAR01070_EXP_20, EC 1.1.1.35, 1.3.3.6, 2.3.1.154, 2.3.1.16, 3.1.2.2, 4.2.1.17, 5.1.99.4, 6.2.1.-
   10,11-epoxy-(4Z,7Z)-hexadecadienoic acid + ATP + CoA + H+ + 2 H2O + NAD+ + O2 -> 8,9-epoxy-(5Z)-tetradecenoic acid + acetyl-CoA + AMP + H2O2 + NADH + PPi  (cytosol)
   Genes: ACAA2

20132. MAR01070_EXP_21, EC 1.1.1.35, 1.3.3.6, 2.3.1.154, 2.3.1.16, 3.1.2.2, 4.2.1.17, 5.1.99.4, 6.2.1.-
   10,11-epoxy-(4Z,7Z)-hexadecadienoic acid + ATP + CoA + H+ + 2 H2O + NAD+ + O2 -> 8,9-epoxy-(5Z)-tetradecenoic acid + acetyl-CoA + AMP + H2O2 + NADH + PPi  (cytosol)
   Genes: ACSF3

20133. MAR01070_EXP_22, EC 1.1.1.35, 1.3.3.6, 2.3.1.154, 2.3.1.16, 3.1.2.2, 4.2.1.17, 5.1.99.4, 6.2.1.-
   10,11-epoxy-(4Z,7Z)-hexadecadienoic acid + ATP + CoA + H+ + 2 H2O + NAD+ + O2 -> 8,9-epoxy-(5Z)-tetradecenoic acid + acetyl-CoA + AMP + H2O2 + NADH + PPi  (cytosol)
   Genes: ACOT4

20134. MAR01070_EXP_23, EC 1.1.1.35, 1.3.3.6, 2.3.1.154, 2.3.1.16, 3.1.2.2, 4.2.1.17, 5.1.99.4, 6.2.1.-
   10,11-epoxy-(4Z,7Z)-hexadecadienoic acid + ATP + CoA + H+ + 2 H2O + NAD+ + O2 -> 8,9-epoxy-(5Z)-tetradecenoic acid + acetyl-CoA + AMP + H2O2 + NADH + PPi  (cytosol)
   Genes: ACOT1

20135. MAR01070_EXP_24, EC 1.1.1.35, 1.3.3.6, 2.3.1.154, 2.3.1.16, 3.1.2.2, 4.2.1.17, 5.1.99.4, 6.2.1.-
   10,11-epoxy-(4Z,7Z)-hexadecadienoic acid + ATP + CoA + H+ + 2 H2O + NAD+ + O2 -> 8,9-epoxy-(5Z)-tetradecenoic acid + acetyl-CoA + AMP + H2O2 + NADH + PPi  (cytosol)
   Genes: AMACR

20136. MAR01070_EXP_3, EC 1.1.1.35, 1.3.3.6, 2.3.1.154, 2.3.1.16, 3.1.2.2, 4.2.1.17, 5.1.99.4, 6.2.1.-
   10,11-epoxy-(4Z,7Z)-hexadecadienoic acid + ATP + CoA + H+ + 2 H2O + NAD+ + O2 -> 8,9-epoxy-(5Z)-tetradecenoic acid + acetyl-CoA + AMP + H2O2 + NADH + PPi  (cytosol)
   Genes: HADHA

20137. MAR01070_EXP_4, EC 1.1.1.35, 1.3.3.6, 2.3.1.154, 2.3.1.16, 3.1.2.2, 4.2.1.17, 5.1.99.4, 6.2.1.-
   10,11-epoxy-(4Z,7Z)-hexadecadienoic acid + ATP + CoA + H+ + 2 H2O + NAD+ + O2 -> 8,9-epoxy-(5Z)-tetradecenoic acid + acetyl-CoA + AMP + H2O2 + NADH + PPi  (cytosol)
   Genes: ACOX3

20138. MAR01070_EXP_5, EC 1.1.1.35, 1.3.3.6, 2.3.1.154, 2.3.1.16, 3.1.2.2, 4.2.1.17, 5.1.99.4, 6.2.1.-
   10,11-epoxy-(4Z,7Z)-hexadecadienoic acid + ATP + CoA + H+ + 2 H2O + NAD+ + O2 -> 8,9-epoxy-(5Z)-tetradecenoic acid + acetyl-CoA + AMP + H2O2 + NADH + PPi  (cytosol)
   Genes: ACOT7

20139. MAR01070_EXP_6, EC 1.1.1.35, 1.3.3.6, 2.3.1.154, 2.3.1.16, 3.1.2.2, 4.2.1.17, 5.1.99.4, 6.2.1.-
   10,11-epoxy-(4Z,7Z)-hexadecadienoic acid + ATP + CoA + H+ + 2 H2O + NAD+ + O2 -> 8,9-epoxy-(5Z)-tetradecenoic acid + acetyl-CoA + AMP + H2O2 + NADH + PPi  (cytosol)
   Genes: ACOT8

20140. MAR01070_EXP_7, EC 1.1.1.35, 1.3.3.6, 2.3.1.154, 2.3.1.16, 3.1.2.2, 4.2.1.17, 5.1.99.4, 6.2.1.-
   10,11-epoxy-(4Z,7Z)-hexadecadienoic acid + ATP + CoA + H+ + 2 H2O + NAD+ + O2 -> 8,9-epoxy-(5Z)-tetradecenoic acid + acetyl-CoA + AMP + H2O2 + NADH + PPi  (cytosol)
   Genes: ACOT2

20141. MAR01070_EXP_8, EC 1.1.1.35, 1.3.3.6, 2.3.1.154, 2.3.1.16, 3.1.2.2, 4.2.1.17, 5.1.99.4, 6.2.1.-
   10,11-epoxy-(4Z,7Z)-hexadecadienoic acid + ATP + CoA + H+ + 2 H2O + NAD+ + O2 -> 8,9-epoxy-(5Z)-tetradecenoic acid + acetyl-CoA + AMP + H2O2 + NADH + PPi  (cytosol)
   Genes: ECHS1

20142. MAR01070_EXP_9, EC 1.1.1.35, 1.3.3.6, 2.3.1.154, 2.3.1.16, 3.1.2.2, 4.2.1.17, 5.1.99.4, 6.2.1.-
   10,11-epoxy-(4Z,7Z)-hexadecadienoic acid + ATP + CoA + H+ + 2 H2O + NAD+ + O2 -> 8,9-epoxy-(5Z)-tetradecenoic acid + acetyl-CoA + AMP + H2O2 + NADH + PPi  (cytosol)
   Genes: SLC27A1

20143. MAR01069_EXP_10, EC 1.1.1.35, 1.3.3.6, 2.3.1.154, 2.3.1.16, 3.1.2.2, 4.2.1.17, 5.1.99.4, 6.2.1.-
   12,13-epoxy-(6Z,9Z)-octadecadienoic acid + ATP + CoA + 2 H2O + NAD+ + O2 -> 10,11-epoxy-(4Z,7Z)-hexadecadienoic acid + acetyl-CoA + AMP + 2 H+ + H2O2 + NADH + PPi  (cytosol)
   Genes: HSD17B4

20144. MAR01069_EXP_11, EC 1.1.1.35, 1.3.3.6, 2.3.1.154, 2.3.1.16, 3.1.2.2, 4.2.1.17, 5.1.99.4, 6.2.1.-
   12,13-epoxy-(6Z,9Z)-octadecadienoic acid + ATP + CoA + 2 H2O + NAD+ + O2 -> 10,11-epoxy-(4Z,7Z)-hexadecadienoic acid + acetyl-CoA + AMP + 2 H+ + H2O2 + NADH + PPi  (cytosol)
   Genes: BAAT

20145. MAR01069_EXP_12, EC 1.1.1.35, 1.3.3.6, 2.3.1.154, 2.3.1.16, 3.1.2.2, 4.2.1.17, 5.1.99.4, 6.2.1.-
   12,13-epoxy-(6Z,9Z)-octadecadienoic acid + ATP + CoA + 2 H2O + NAD+ + O2 -> 10,11-epoxy-(4Z,7Z)-hexadecadienoic acid + acetyl-CoA + AMP + 2 H+ + H2O2 + NADH + PPi  (cytosol)
   Genes: HADHB

20146. MAR01069_EXP_13, EC 1.1.1.35, 1.3.3.6, 2.3.1.154, 2.3.1.16, 3.1.2.2, 4.2.1.17, 5.1.99.4, 6.2.1.-
   12,13-epoxy-(6Z,9Z)-octadecadienoic acid + ATP + CoA + 2 H2O + NAD+ + O2 -> 10,11-epoxy-(4Z,7Z)-hexadecadienoic acid + acetyl-CoA + AMP + 2 H+ + H2O2 + NADH + PPi  (cytosol)
   Genes: HADH

20147. MAR01069_EXP_14, EC 1.1.1.35, 1.3.3.6, 2.3.1.154, 2.3.1.16, 3.1.2.2, 4.2.1.17, 5.1.99.4, 6.2.1.-
   12,13-epoxy-(6Z,9Z)-octadecadienoic acid + ATP + CoA + 2 H2O + NAD+ + O2 -> 10,11-epoxy-(4Z,7Z)-hexadecadienoic acid + acetyl-CoA + AMP + 2 H+ + H2O2 + NADH + PPi  (cytosol)
   Genes: SLC27A2

20148. MAR01069_EXP_15, EC 1.1.1.35, 1.3.3.6, 2.3.1.154, 2.3.1.16, 3.1.2.2, 4.2.1.17, 5.1.99.4, 6.2.1.-
   12,13-epoxy-(6Z,9Z)-octadecadienoic acid + ATP + CoA + 2 H2O + NAD+ + O2 -> 10,11-epoxy-(4Z,7Z)-hexadecadienoic acid + acetyl-CoA + AMP + 2 H+ + H2O2 + NADH + PPi  (cytosol)
   Genes: SLC27A3

20149. MAR01069_EXP_16, EC 1.1.1.35, 1.3.3.6, 2.3.1.154, 2.3.1.16, 3.1.2.2, 4.2.1.17, 5.1.99.4, 6.2.1.-
   12,13-epoxy-(6Z,9Z)-octadecadienoic acid + ATP + CoA + 2 H2O + NAD+ + O2 -> 10,11-epoxy-(4Z,7Z)-hexadecadienoic acid + acetyl-CoA + AMP + 2 H+ + H2O2 + NADH + PPi  (cytosol)
   Genes: AASDH

20150. MAR01069_EXP_17, EC 1.1.1.35, 1.3.3.6, 2.3.1.154, 2.3.1.16, 3.1.2.2, 4.2.1.17, 5.1.99.4, 6.2.1.-
   12,13-epoxy-(6Z,9Z)-octadecadienoic acid + ATP + CoA + 2 H2O + NAD+ + O2 -> 10,11-epoxy-(4Z,7Z)-hexadecadienoic acid + acetyl-CoA + AMP + 2 H+ + H2O2 + NADH + PPi  (cytosol)
   Genes: ACOX1

20151. MAR01069_EXP_18, EC 1.1.1.35, 1.3.3.6, 2.3.1.154, 2.3.1.16, 3.1.2.2, 4.2.1.17, 5.1.99.4, 6.2.1.-
   12,13-epoxy-(6Z,9Z)-octadecadienoic acid + ATP + CoA + 2 H2O + NAD+ + O2 -> 10,11-epoxy-(4Z,7Z)-hexadecadienoic acid + acetyl-CoA + AMP + 2 H+ + H2O2 + NADH + PPi  (cytosol)
   Genes: ACSF2